# Metabolic pathways - Bombus terrestris (buff-tailed bumblebee) (part 3 of 9)
KEGG pathway bter01100
Organism: Bombus terrestris (buff-tailed bumblebee) (Eukaryotes > Animals > Insects > Hymenoptera)
Derived from the reference map by orthology, which does not show that the pathway is active here.

## Guanine ribonucleotide biosynthesis, IMP => GDP,GTP (module M00050, complete in this genome)
Step 1: IMP <=> Xanthosine 5'-phosphate. IMP + NAD+ + H2O <=> Xanthosine 5'-phosphate + NADH + H+ (R01130, EC 1.1.1.205). Catalysed by IMP dehydrogenase: 100644387, ras (100646502).
Step 2: Xanthosine 5'-phosphate <=> GMP. ATP + Xanthosine 5'-phosphate + Ammonia <=> AMP + Diphosphate + GMP (R01230, EC 6.3.5.2). Catalysed by GMP synthase (glutamine-hydrolysing): bur (100646269). Alternatively: ATP + Xanthosine 5'-phosphate + L-Glutamine + H2O <=> AMP + Diphosphate + GMP + L-Glutamate (R01231, EC 6.3.5.2). Catalysed by GMP synthase (glutamine-hydrolysing): bur.
Step 3: GMP <=> GDP. ATP + GMP <=> ADP + GDP (R00332, EC 2.7.4.8). Catalysed by guanylate kinase: 100646945.
Step 4: GDP <=> GTP. ATP + GDP <=> ADP + GTP (R00330, EC 2.7.4.6). Catalysed by nucleoside-diphosphate kinase: nmdyn-D7, awd, 100651352.

## Pyrimidine ribonucleotide biosynthesis, UMP => UDP/UTP,CDP/CTP (module M00052, complete in this genome)
Step 1: UMP <=> UDP. ATP + UMP <=> ADP + UDP (R00158, EC 2.7.4.14). Catalysed by UMP-CMP kinase: Dak1 (100643649).
Step 2: UDP <=> UTP. ATP + UDP <=> ADP + UTP (R00156, EC 2.7.4.6). Catalysed by nucleoside-diphosphate kinase: nmdyn-D7, awd, 100651352.
Step 3: UTP <=> CTP. ATP + UTP + Ammonia <=> ADP + Orthophosphate + CTP (R00571, EC 6.3.4.2). Catalysed by CTP synthase: Ctps (100642406). Alternatively: ATP + UTP + L-Glutamine + H2O <=> ADP + Orthophosphate + CTP + L-Glutamate (R00573, EC 6.3.4.2). Catalysed by CTP synthase: Ctps.
Step 4: CTP <=> CDP. ATP + CDP <=> ADP + CTP (R00570, EC 2.7.4.6). Catalysed by nucleoside-diphosphate kinase: nmdyn-D7, awd, 100651352.

## C1-unit interconversion, eukaryotes (module M00141, complete in this genome)
Step 1: Tetrahydrofolate <=> 5,10-Methylenetetrahydrofolate. 5,10-Methylenetetrahydrofolate + Glycine + H2O <=> Tetrahydrofolate + L-Serine (R00945, EC 2.1.2.1). Catalysed by glycine hydroxymethyltransferase: Shmt (100651292).
Step 2: 5,10-Methylenetetrahydrofolate <=> 5,10-Methenyltetrahydrofolate. 5,10-Methylenetetrahydrofolate + NADP+ <=> 5,10-Methenyltetrahydrofolate + NADPH (R01220, EC 1.5.1.5). Catalysed by methylenetetrahydrofolate dehydrogenase (NADP+) / methenyltetrahydrofolate cyclohydrolase / formyltetrahydrofolate synthetase: pug (100644014). Alternatively: 5,10-Methylenetetrahydrofolate + NAD+ <=> 5,10-Methenyltetrahydrofolate + NADH (R01218, EC 1.5.1.15). Catalysed by methylenetetrahydrofolate dehydrogenase(NAD+) / 5,10-methenyltetrahydrofolate cyclohydrolase: Nmdmc (100648062).
Step 3: 5,10-Methenyltetrahydrofolate <=> 10-Formyltetrahydrofolate. 5,10-Methenyltetrahydrofolate + H2O <=> 10-Formyltetrahydrofolate + H+ (R01655, EC 3.5.4.9). Catalysed by methylenetetrahydrofolate dehydrogenase (NADP+) / methenyltetrahydrofolate cyclohydrolase / formyltetrahydrofolate synthetase: pug; methylenetetrahydrofolate dehydrogenase(NAD+) / 5,10-methenyltetrahydrofolate cyclohydrolase: Nmdmc.
Step 4: 10-Formyltetrahydrofolate <=> Tetrahydrofolate. Tetrahydrofolate + Formate + ATP <=> ADP + Orthophosphate + 10-Formyltetrahydrofolate (R00943, EC 6.3.4.3). Catalysed by methylenetetrahydrofolate dehydrogenase (NADP+) / methenyltetrahydrofolate cyclohydrolase / formyltetrahydrofolate synthetase: pug.

## Tyrosine degradation, tyrosine => homogentisate (module M00044, complete in this genome)
Step 1: L-Tyrosine <=> 3-(4-Hydroxyphenyl)pyruvate. L-Tyrosine + 2-Oxoglutarate <=> 3-(4-Hydroxyphenyl)pyruvate + L-Glutamate (R00734, EC 2.6.1.1, 2.6.1.5). Catalysed by tyrosine aminotransferase: Tat (100647939); aspartate aminotransferase, cytoplasmic: Got1 (100649476); aspartate aminotransferase, mitochondrial: Got2 (100648774).
Step 2: 3-(4-Hydroxyphenyl)pyruvate <=> Homogentisate. 3-(4-Hydroxyphenyl)pyruvate + Oxygen <=> Homogentisate + CO2 (R02521, EC 1.13.11.27). Catalysed by 4-hydroxyphenylpyruvate dioxygenase: Hpd (100646582).
Step 3: Homogentisate <=> 4-Maleylacetoacetate. Homogentisate + Oxygen <=> 4-Maleylacetoacetate (R02519, EC 1.13.11.5). Catalysed by homogentisate 1,2-dioxygenase: hgo (100651987).
Step 4: 4-Maleylacetoacetate <=> 4-Fumarylacetoacetate (R03181, EC 5.2.1.2). Catalysed by maleylacetoacetate isomerase: 100651600.
Step 5: 4-Fumarylacetoacetate <=> Acetoacetate + Fumarate. Acetoacetate + Fumarate <=> 4-Fumarylacetoacetate + H2O (R01364, EC 3.7.1.2). Catalysed by fumarylacetoacetase: Faa (100644819).

## Coenzyme A biosynthesis, pantothenate => CoA (module M00120, complete in this genome)
Step 1: Pantothenate <=> D-4'-Phosphopantothenate. ATP + Pantothenate <=> ADP + D-4'-Phosphopantothenate (R03018, EC 2.7.1.33). Catalysed by type II pantothenate kinase: fbl (100642303).
Step 2: D-4'-Phosphopantothenate <=> (R)-4'-Phosphopantothenoyl-L-cysteine. ATP + D-4'-Phosphopantothenate + L-Cysteine <=> AMP + Diphosphate + (R)-4'-Phosphopantothenoyl-L-cysteine (R04230, EC 6.3.2.51). Catalysed by phosphopantothenate---cysteine ligase (ATP): Ppcs (100650397).
Step 3: (R)-4'-Phosphopantothenoyl-L-cysteine <=> Pantetheine 4'-phosphate. (R)-4'-Phosphopantothenoyl-L-cysteine <=> Pantetheine 4'-phosphate + CO2 (R03269, EC 4.1.1.36). Catalysed by phosphopantothenoylcysteine decarboxylase: Ppcdc (100649096).
Step 4: Pantetheine 4'-phosphate <=> Dephospho-CoA. ATP + Pantetheine 4'-phosphate <=> Diphosphate + Dephospho-CoA (R03035, EC 2.7.7.3). Catalysed by phosphopantetheine adenylyltransferase / dephospho-CoA kinase: Ppat-Dpck (100643894).
Step 5: Dephospho-CoA <=> CoA. ATP + Dephospho-CoA <=> ADP + CoA (R00130, EC 2.7.1.24). Catalysed by phosphopantetheine adenylyltransferase / dephospho-CoA kinase: Ppat-Dpck.

## Sphingosine biosynthesis (module M00099, complete in this genome)
Step 1: Palmitoyl-CoA <=> 3-Dehydrosphinganine. Palmitoyl-CoA + L-Serine <=> 3-Dehydrosphinganine + CoA + CO2 (R01281, EC 2.3.1.50). Catalysed by serine palmitoyltransferase: lace (100648215), Spt-I (100649418).
Step 2: 3-Dehydrosphinganine <=> Sphinganine. Sphinganine + NADP+ <=> 3-Dehydrosphinganine + NADPH + H+ (R02978, EC 1.1.1.102). Catalysed by 3-dehydrosphinganine reductase: Kdsr (100647336).
Step 3: Sphinganine <=> Dihydroceramide. Acyl-CoA + Sphinganine <=> CoA + Dihydroceramide (R06517, EC 2.3.1.291). Catalysed by sphingoid base N-palmitoyltransferase: schlank (100650450).
Step 4: Dihydroceramide <=> N-Acylsphingosine. Dihydroceramide + 2 Ferrocytochrome b5 + Oxygen + 2 H+ <=> N-Acylsphingosine + 2 Ferricytochrome b5 + 2 H2O (R06519, EC 1.14.19.17). Catalysed by sphingolipid 4-desaturase/C4-monooxygenase: ifc (100644949).
Step 5: N-Acylsphingosine <=> Sphingosine. N-Acylsphingosine + H2O <=> Fatty acid + Sphingosine (R01494, EC 3.5.1.23). Catalysed by alkaline ceramidase: bwa (100650630); neutral ceramidase: CDase (100648282).

## N-glycan precursor trimming (module M00073, complete in this genome)
Step 1: (Glc)3 (GlcNAc)2 (Man)9 (Asn)1 <=> (Glc)2 (GlcNAc)2 (Man)9 (Asn)1. H2O + G00009 <=> beta-D-Glucose + G00171 (R05979, EC 3.2.1.106). Catalysed by mannosyl-oligosaccharide glucosidase: GCS1 (100642977).
Step 2: (Glc)2 (GlcNAc)2 (Man)9 (Asn)1 <=> (Glc)1 (GlcNAc)2 (Man)9 (Asn)1. H2O + G00171 <=> D-Glucose + G00010 (R05980, EC 3.2.1.207). Catalysed by mannosyl-oligosaccharide alpha-1,3-glucosidase: GCS2alpha (100644473).
Step 3: (Glc)1 (GlcNAc)2 (Man)9 (Asn)1 <=> (GlcNAc)2 (Man)9 (Asn)1. H2O + G00010 <=> D-Glucose + G00011 (R05981, EC 3.2.1.207). Catalysed by mannosyl-oligosaccharide alpha-1,3-glucosidase: GCS2alpha.
Step 4: (GlcNAc)2 (Man)9 (Asn)1 <=> (GlcNAc)2 (Man)8 (Asn)1. H2O + G00011 <=> D-Mannose + G10694 (R06722, EC 3.2.1.209). Catalysed by endoplasmic reticulum Man9GlcNAc2 1,2-alpha-mannosidase: alpha-Man-Ib (100651817).
Step 5: (GlcNAc)2 (Man)8 (Asn)1 <=> (GlcNAc)2 (Man)5 (Asn)1. G10694 + 3 H2O <=> G00012 + 3 D-Mannose (R12479, EC 3.2.1.113). Catalysed by mannosyl-oligosaccharide alpha-1,2-mannosidase: alpha-Man-Ia (100646409).

## Molybdenum cofactor biosynthesis, GTP => molybdenum cofactor (module M00880, complete in this genome)
Step 1: GTP <=> (8S)-3',8-Cyclo-7,8-dihydroguanosine 5'-triphosphate. GTP + S-Adenosyl-L-methionine + Reduced acceptor <=> (8S)-3',8-Cyclo-7,8-dihydroguanosine 5'-triphosphate + 5'-Deoxyadenosine + L-Methionine + Acceptor (R09394, EC 4.1.99.22). Catalysed by GTP 3',8-cyclase / cyclic pyranopterin monophosphate synthase: Mocs1 (100649982).
Step 2: (8S)-3',8-Cyclo-7,8-dihydroguanosine 5'-triphosphate <=> Precursor Z. (8S)-3',8-Cyclo-7,8-dihydroguanosine 5'-triphosphate + H2O <=> Precursor Z + Diphosphate (R11372, EC 4.6.1.17). Catalysed by GTP 3',8-cyclase / cyclic pyranopterin monophosphate synthase: Mocs1.
Step 3: Precursor Z <=> Molybdopterin. Precursor Z + 2 Thiocarboxy-[sulfur-carrier protein] <=> Molybdopterin + 2 Sulfur-carrier protein (R09395, EC 2.8.1.12). Catalysed by molybdopterin synthase catalytic subunit: Mocs2B (100652072).
Step 4: Molybdopterin <=> Adenylated molybdopterin. ATP + Molybdopterin <=> Diphosphate + Adenylated molybdopterin (R09726, EC 2.7.7.75). Catalysed by gephyrin: cin (100647398).
Step 5: Adenylated molybdopterin <=> Molybdoenzyme molybdenum cofactor. Adenylated molybdopterin + Molybdate <=> Molybdoenzyme molybdenum cofactor + AMP + H2O (R09735, EC 2.10.1.1). Catalysed by gephyrin: cin.

## Guanine ribonucleotide degradation, GMP => Urate (module M00959, complete in this genome)
Step 1: GMP <=> Guanosine. GMP + H2O <=> Guanosine + Orthophosphate (R01227, EC 3.1.3.5). Catalysed by 5'-nucleotidase: Nt5b; 5'-nucleotidase: 100645386.
Step 2: Guanosine <=> Guanine. Guanosine + Orthophosphate <=> Guanine + alpha-D-Ribose 1-phosphate (R02147, EC 2.4.2.1). Catalysed by purine-nucleoside phosphorylase: 100643580.
Step 3: Guanine <=> Xanthine. Guanine + H2O <=> Xanthine + Ammonia (R01676, EC 3.5.4.3). Catalysed by guanine deaminase: DhpD (100644919).
Step 4: Xanthine <=> Urate. Reaction R02103 (100645396, ry), as in step 7 of module M00958. Alternatively: Reaction R02107 (100645396, ry), as in step 7 of module M00958.

## Methionine degradation (module M00035, complete in this genome)
Step 1: L-Methionine <=> S-Adenosyl-L-methionine. Orthophosphate + Diphosphate + S-Adenosyl-L-methionine <=> ATP + L-Methionine + H2O (R00177, EC 2.5.1.6). Catalysed by S-adenosylmethionine synthetase: Sam-S (100652183).
Step 2: S-Adenosyl-L-methionine <=> S-Adenosyl-L-homocysteine. S-Adenosyl-L-methionine + DNA cytosine <=> S-Adenosyl-L-homocysteine + 5-Methylcytosine in DNA (R04858, EC 2.1.1.37). Catalysed by DNA (cytosine-5)-methyltransferase 1: Dnmt1a (100646047), 100649098, 100649643.
Step 3: S-Adenosyl-L-homocysteine <=> L-Homocysteine. S-Adenosyl-L-homocysteine + H2O <=> Adenosine + L-Homocysteine (R00192, EC 3.13.2.1). Catalysed by adenosylhomocysteinase: 100644670, Ahcy (100650295).
Step 4: L-Serine + L-Homocysteine <=> L-Cystathionine. L-Serine + L-Homocysteine <=> L-Cystathionine + H2O (R01290, EC 4.2.1.22). Catalysed by cystathionine beta-synthase: Cbs (100644376).

## Adenine ribonucleotide biosynthesis, IMP => ADP,ATP (module M00049, complete in this genome)
Step 1: IMP <=> N6-(1,2-Dicarboxyethyl)-AMP. GTP + IMP + L-Aspartate <=> GDP + Orthophosphate + N6-(1,2-Dicarboxyethyl)-AMP (R01135, EC 6.3.4.4). Catalysed by adenylosuccinate synthase: Adss (100650136).
Step 2: N6-(1,2-Dicarboxyethyl)-AMP <=> AMP. N6-(1,2-Dicarboxyethyl)-AMP <=> Fumarate + AMP (R01083, EC 4.3.2.2). Catalysed by adenylosuccinate lyase: Adsl.
Step 3: AMP => ADP. ATP + AMP <=> 2 ADP (R00127, EC 2.7.4.3). Catalysed by adenylate kinase: Ak1 (100643080), 100647253, Ak2 (100652241); adenylate kinase: Ak6 (100647008). Alternatively: Nucleoside triphosphate + AMP <=> NDP + ADP (R00333, EC 2.7.4.10). Catalysed by nucleoside-triphosphate--adenylate kinase: Ak3 (100643739).
Step 4: ADP <=> ATP. ATP + NDP <=> ADP + Nucleoside triphosphate (R00331, EC 2.7.4.6). Catalysed by nucleoside-diphosphate kinase: nmdyn-D7, awd, 100651352.

## Inositol phosphate metabolism, PI=> PIP2 => Ins(1,4,5)P3 => Ins(1,3,4,5)P4 (module M00130, complete in this genome)
Step 1: 1-Phosphatidyl-D-myo-inositol <=> 1-Phosphatidyl-1D-myo-inositol 4-phosphate. ATP + 1-Phosphatidyl-D-myo-inositol <=> ADP + 1-Phosphatidyl-1D-myo-inositol 4-phosphate (R03361, EC 2.7.1.67). Catalysed by phosphatidylinositol 4-kinase A: Pi4KIIIalpha (100645720); phosphatidylinositol 4-kinase type 2: Pi4KIIalpha (105665633); phosphatidylinositol 4-kinase B: fwd (100649551).
Step 2: 1-Phosphatidyl-1D-myo-inositol 4-phosphate <=> 1-Phosphatidyl-D-myo-inositol 4,5-bisphosphate. ATP + 1-Phosphatidyl-1D-myo-inositol 4-phosphate <=> ADP + 1-Phosphatidyl-D-myo-inositol 4,5-bisphosphate (R03469, EC 2.7.1.68). Catalysed by 1-phosphatidylinositol-4-phosphate 5-kinase: PIP5K59B (100650026).
Step 3: 1-Phosphatidyl-D-myo-inositol 4,5-bisphosphate <=> D-myo-Inositol 1,4,5-trisphosphate. 1-Phosphatidyl-D-myo-inositol 4,5-bisphosphate + H2O <=> D-myo-Inositol 1,4,5-trisphosphate + 1,2-Diacyl-sn-glycerol (R03435, EC 3.1.4.11). Catalysed by phosphatidylinositol phospholipase C, gamma-1: sl (100647687); phosphatidylinositol phospholipase C, beta: 100642628, 100644023, Plc21C (100649981); phosphatidylinositol phospholipase C, epsilon: 100649725.
Step 4: D-myo-Inositol 1,4,5-trisphosphate <=> 1D-myo-Inositol 1,3,4,5-tetrakisphosphate. ATP + D-myo-Inositol 1,4,5-trisphosphate <=> ADP + 1D-myo-Inositol 1,3,4,5-tetrakisphosphate (R03433, EC 2.7.1.127). Catalysed by 1D-myo-inositol-triphosphate 3-kinase: IP3K1 (100646054), IP3K2 (100649462).

## Inositol phosphate metabolism, Ins(1,3,4,5)P4 => Ins(1,3,4)P3 => myo-inositol (module M00131, complete in this genome)
Step 1: 1D-myo-Inositol 1,3,4,5-tetrakisphosphate <=> 1D-myo-Inositol 1,3,4-trisphosphate. 1D-myo-Inositol 1,3,4,5-tetrakisphosphate + H2O <=> 1D-myo-Inositol 1,3,4-trisphosphate + Orthophosphate (R03430, EC 3.1.3.56). Catalysed by inositol polyphosphate 5-phosphatase INPP5A: 5PtaseI (100643060); inositol polyphosphate 5-phosphatase INPP5J/K: 100646819.
Step 2: 1D-myo-Inositol 1,3,4-trisphosphate <=> D-myo-Inositol 3,4-bisphosphate. 1D-myo-Inositol 1,3,4-trisphosphate + H2O <=> D-myo-Inositol 3,4-bisphosphate + Orthophosphate (R03427, EC 3.1.3.57). Catalysed by inositol polyphosphate 1-phosphatase: Ipp (100650852).
Step 3: D-myo-Inositol 3,4-bisphosphate <=> 1D-myo-Inositol 3-phosphate. D-myo-Inositol 3,4-bisphosphate + H2O <=> 1D-myo-Inositol 3-phosphate + Orthophosphate (R04372, EC 3.1.3.66). Catalysed by inositol polyphosphate-4-phosphatase: 100648942.
Step 4: 1D-myo-Inositol 3-phosphate <=> myo-Inositol. 1D-myo-Inositol 3-phosphate + H2O <=> myo-Inositol + Orthophosphate (R01187, EC 3.1.3.25). Catalysed by myo-inositol-1(or 4)-monophosphatase: 100647224, 100647344, 100649364, 105665951.

## Glycosaminoglycan biosynthesis, linkage tetrasaccharide (module M00057, complete in this genome)
Step 1: [Protein]-L-serine <=> (Xyl)1 (Ser)1. UDP-D-xylose + [Protein]-L-serine <=> UDP + G00154 (R05925, EC 2.4.2.26). Catalysed by protein xylosyltransferase: oxt (100642262).
Step 2: (Xyl)1 (Ser)1 <=> (Gal)1 (Xyl)1 (Ser)1. UDP-D-galactose + G00154 <=> UDP + G00155 (R05926, EC 2.4.1.133). Catalysed by xylosylprotein 4-beta-galactosyltransferase: beta4GalT7 (100644684).
Step 3: (Gal)1 (Xyl)1 (Ser)1 <=> (Gal)2 (Xyl)1 (Ser)1. UDP-D-galactose + G00155 <=> UDP + G00156 (R05927, EC 2.4.1.134). Catalysed by galactosylxylosylprotein 3-beta-galactosyltransferase: beta3GalTII (100644667).
Step 4: (Gal)2 (Xyl)1 (Ser)1 <=> (Gal)2 (GlcA)1 (Xyl)1 (Ser)1. UDP-D-glucuronate + G00156 <=> UDP + G00157 (R05928, EC 2.4.1.135). Catalysed by galactosylgalactosylxylosylprotein 3-beta-glucuronosyltransferase 3: GlcAT-I (100643292).

## Glycine cleavage system (module M00621, complete in this genome)
Step 1: Glycine + Lipoylprotein <=> [Protein]-S8-aminomethyldihydrolipoyllysine + CO2 (R03425, EC 1.4.4.2). Catalysed by glycine cleavage system P protein (glycine dehydrogenase): 100644742.
Step 2: [Protein]-S8-aminomethyldihydrolipoyllysine + Tetrahydrofolate <=> Dihydrolipoylprotein + 5,10-Methylenetetrahydrofolate + Ammonia (R04125, EC 2.1.2.10). Catalysed by glycine cleavage system T protein (aminomethyltransferase): 100647116.
Step 3: Dihydrolipoylprotein <=> Lipoylprotein. Dihydrolipoylprotein + NAD+ <=> Lipoylprotein + NADH + H+ (R03815, EC 1.8.1.4). Catalysed by dihydrolipoyl dehydrogenase: 100650740.
Step 4: From the substrate of step 2: Glycine + Tetrahydrofolate <=> Ammonia + 5,10-Methylenetetrahydrofolate. Glycine + Tetrahydrofolate + NAD+ <=> 5,10-Methylenetetrahydrofolate + Ammonia + CO2 + NADH + H+ (R01221, EC 1.4.1.27). Catalysed by glycine cleavage system P protein (glycine dehydrogenase): 100644742; dihydrolipoyl dehydrogenase: 100650740; glycine cleavage system T protein (aminomethyltransferase): 100647116; glycine cleavage system H protein: ppl (100650324).

## Galactose degradation, Leloir pathway, galactose => alpha-D-glucose-1P (module M00632, complete in this genome)
Step 1: D-Galactose <=> alpha-D-Galactose (R10619, EC 5.1.3.3). Catalysed by aldose 1-epimerase: 100643979, 100646429, 100648993.
Step 2: alpha-D-Galactose <=> alpha-D-Galactose 1-phosphate. ATP + alpha-D-Galactose <=> ADP + alpha-D-Galactose 1-phosphate (R01092, EC 2.7.1.6). Catalysed by galactokinase: 100645989, 100652105.
Step 3: alpha-D-Galactose 1-phosphate + UDP-glucose <=> UDP-alpha-D-galactose + D-Glucose 1-phosphate. UDP-glucose + alpha-D-Galactose 1-phosphate <=> D-Glucose 1-phosphate + UDP-alpha-D-galactose (R00955, EC 2.7.7.12). Catalysed by UDPglucose--hexose-1-phosphate uridylyltransferase: Galt (100651593).
Step 4: UDP-alpha-D-galactose <=> UDP-glucose. UDP-glucose <=> UDP-alpha-D-galactose (R00291, EC 5.1.3.2). Catalysed by UDP-glucose 4-epimerase: 100644610, Gale (100651781).

## Fatty acid biosynthesis, initiation (module M00082, complete in this genome)
Step 1: Acetyl-CoA <=> Malonyl-CoA. ATP + Acetyl-CoA + HCO3- <=> ADP + Orthophosphate + Malonyl-CoA (R00742, EC 6.4.1.2). Catalysed by acetyl-CoA carboxylase / biotin carboxylase 1: ACC (100647039).
Step 2: Malonyl-CoA <=> Malonyl-[acyl-carrier protein]. Malonyl-CoA + Acyl-carrier protein <=> CoA + Malonyl-[acyl-carrier protein] (R01626, EC 2.3.1.39, 2.3.1.85). Catalysed by [acyl-carrier-protein] S-malonyltransferase: beg (100643508); fatty acid synthase, animal type: 100644763, FASN1.
Step 3: From the substrate of step 1: Acetyl-CoA <=> Acetyl-[acyl-carrier protein]. Acetyl-CoA + Acyl-carrier protein <=> CoA + Acetyl-[acyl-carrier protein] (R01624, EC 2.3.1.85). Catalysed by fatty acid synthase, animal type: 100644763, FASN1.
Step 4: Acetyl-[acyl-carrier protein] + Malonyl-[acyl-carrier protein] <=> Acetoacetyl-[acp]. Reaction R04355 (100644763, FASN1, 100651277), as in step 1 of module M00083.

## Triacylglycerol biosynthesis (module M00089, complete in this genome)
Step 1: sn-Glycerol 3-phosphate <=> 1-Acyl-sn-glycerol 3-phosphate. sn-Glycerol 3-phosphate + Acyl-CoA <=> 1-Acyl-sn-glycerol 3-phosphate + CoA (R00851, EC 2.3.1.15). Catalysed by glycerol-3-phosphate O-acyltransferase 1/2: mino (100647555); glycerol-3-phosphate O-acyltransferase 3/4: Gpat4 (100651856).
Step 2: 1-Acyl-sn-glycerol 3-phosphate <=> Phosphatidate. Phosphatidate + CoA <=> 1-Acyl-sn-glycerol 3-phosphate + Acyl-CoA (R02241, EC 2.3.1.51). Catalysed by lysophosphatidate acyltransferase: Agpat1 (100650358); lysocardiolipin and lysophospholipid acyltransferase: 100642961; lysophospholipid acyltransferase 1/2: oys (100642450); lysophosphatidic acid acyltransferase / lysophosphatidylinositol acyltransferase: 100642995.
Step 3: Phosphatidate <=> 1,2-Diacyl-sn-glycerol. Phosphatidate + H2O <=> 1,2-Diacyl-sn-glycerol + Orthophosphate (R02239, EC 3.1.3.4). Catalysed by phospholipid phosphatase: wun (100645226), 100651425; phosphatidate phosphatase LPIN: Lpin (100649067).
Step 4: 1,2-Diacyl-sn-glycerol <=> Triacylglycerol. Triacylglycerol + CoA <=> 1,2-Diacyl-sn-glycerol + Acyl-CoA (R02251, EC 2.3.1.20). Catalysed by diacylglycerol O-acyltransferase 1: mdy (100646196).

## UDP-GlcNAc biosynthesis, eukaryotes, Fru-6P => UDP-GlcNAc (module M00892, complete in this genome)
Step 1: D-Fructose 6-phosphate <=> D-Glucosamine 6-phosphate. L-Glutamine + D-Fructose 6-phosphate <=> L-Glutamate + D-Glucosamine 6-phosphate (R00768, EC 2.6.1.16). Catalysed by glutamine---fructose-6-phosphate transaminase (isomerizing): 100648432.
Step 2: D-Glucosamine 6-phosphate <=> N-Acetyl-D-glucosamine 6-phosphate. Acetyl-CoA + D-Glucosamine 6-phosphate <=> CoA + N-Acetyl-D-glucosamine 6-phosphate (R02058, EC 2.3.1.4). Catalysed by glucosamine-phosphate N-acetyltransferase: Gnpnat (100642996).
Step 3: N-Acetyl-D-glucosamine 6-phosphate <=> N-Acetyl-alpha-D-glucosamine 1-phosphate (R08193, EC 5.4.2.3). Catalysed by phosphoacetylglucosamine mutase: nst (100651058).
Step 4: N-Acetyl-alpha-D-glucosamine 1-phosphate <=> UDP-N-acetyl-alpha-D-glucosamine. UTP + N-Acetyl-alpha-D-glucosamine 1-phosphate <=> Diphosphate + UDP-N-acetyl-alpha-D-glucosamine (R00416, EC 2.7.7.23). Catalysed by UDP-N-acetylglucosamine/UDP-N-acetylgalactosamine diphosphorylase: mmy (100642344).

## Proline metabolism (module M00972, complete in this genome)
Step 1: L-Ornithine <=> L-Glutamate 5-semialdehyde. L-Ornithine + 2-Oxoglutarate <=> L-Glutamate 5-semialdehyde + L-Glutamate (R00667, EC 2.6.1.13). Catalysed by ornithine--oxo-acid transaminase: 100646964, Oat (100647198).
Step 2: L-Glutamate 5-semialdehyde <=> (S)-1-Pyrroline-5-carboxylate. L-Glutamate 5-semialdehyde <=> (S)-1-Pyrroline-5-carboxylate + H2O (R03314). Non-enzymatic.
Step 3: (S)-1-Pyrroline-5-carboxylate <=> L-Proline. L-Proline + NAD+ <=> (S)-1-Pyrroline-5-carboxylate + NADH + H+ (R01248, EC 1.5.1.2). Catalysed by pyrroline-5-carboxylate reductase: P5cr (100645240), P5cr-2 (100646598). Alternatively: L-Proline + NADP+ <=> (S)-1-Pyrroline-5-carboxylate + NADPH + H+ (R01251, EC 1.5.1.2). Catalysed by pyrroline-5-carboxylate reductase: P5cr, P5cr-2.
Step 4: L-Proline <=> (S)-1-Pyrroline-5-carboxylate. L-Proline + Quinone <=> (S)-1-Pyrroline-5-carboxylate + Hydroquinone (R01253, EC 1.5.5.2). Catalysed by proline dehydrogenase: slgA (100652227).

## GPI-anchor remodeling (module M00983, complete in this genome)
Step 1: C22970 <=> C22971. C22970 + H2O <=> C22971 + Hexadecanoic acid (R13398, EC 3.-.-.-). Catalysed by GPI inositol-deacylase: PGAP1 (100644440).
Step 2: C22971 <=> C22963. C22971 + H2O <=> C22963 + Ethanolamine phosphate (R13399, EC 3.1.-.-). Catalysed by ethanolamine phosphate phosphodiesterase: PGAP5 (100643006).
Step 3: C22963 <=> C22964. C22963 + H2O <=> C22964 + Unsaturated fatty acid (R13394, EC 3.1.1.-). Catalysed by post-GPI attachment to proteins factor 3: PGAP3 (100646194).
Step 4: C22964 <=> C22965. C22964 + Stearoyl-CoA <=> C22965 + CoA (R13396, EC 2.3.1.-). Catalysed by post-GPI attachment to proteins factor 2: 100646103, 100652230.

## Serine biosynthesis, glycerate-3P => serine (module M00020, complete in this genome)
Step 1: 3-Phospho-D-glycerate <=> 3-Phosphonooxypyruvate. 3-Phospho-D-glycerate + NAD+ <=> 3-Phosphonooxypyruvate + NADH + H+ (R01513, EC 1.1.1.95). Catalysed by D-3-phosphoglycerate dehydrogenase / 2-oxoglutarate reductase: 100648957.
Step 2: 3-Phosphonooxypyruvate <=> O-Phospho-L-serine. O-Phospho-L-serine + 2-Oxoglutarate <=> 3-Phosphonooxypyruvate + L-Glutamate (R04173, EC 2.6.1.52). Catalysed by phosphoserine aminotransferase: 100643567.
Step 3: O-Phospho-L-serine <=> L-Serine. O-Phospho-L-serine + H2O <=> L-Serine + Orthophosphate (R00582, EC 3.1.3.3). Catalysed by phosphoserine phosphatase: aay (100643511).

## GABA (gamma-Aminobutyrate) shunt (module M00027, complete in this genome)
Step 1: L-Glutamate <=> 4-Aminobutanoate. L-Glutamate <=> 4-Aminobutanoate + CO2 (R00261, EC 4.1.1.15). Catalysed by glutamate decarboxylase: Gad1 (100649229).
Step 2: 4-Aminobutanoate <=> Succinate semialdehyde. 4-Aminobutanoate + 2-Oxoglutarate <=> Succinate semialdehyde + L-Glutamate (R01648, EC 2.6.1.19). Catalysed by 4-aminobutyrate aminotransferase / (S)-3-amino-2-methylpropionate transaminase: 100646774, Gabat (100648639).
Step 3: Succinate semialdehyde <=> Succinate. Succinate semialdehyde + NAD+ + H2O <=> Succinate + NADH + H+ (R00713, EC 1.2.1.24). Catalysed by succinate-semialdehyde dehydrogenase: Ssadh (100648985).

## C10-C20 isoprenoid biosynthesis, non-plant eukaryotes (module M00367, complete in this genome)
Step 1: Dimethylallyl diphosphate + Isopentenyl diphosphate <=> Geranyl diphosphate. Dimethylallyl diphosphate + Isopentenyl diphosphate <=> Diphosphate + Geranyl diphosphate (R01658, EC 2.5.1.1). Catalysed by farnesyl diphosphate synthase: Fpps (100650005); geranylgeranyl diphosphate synthase, type III: qm (100646723).
Step 2: Geranyl diphosphate + Isopentenyl diphosphate <=> trans,trans-Farnesyl diphosphate. Geranyl diphosphate + Isopentenyl diphosphate <=> Diphosphate + trans,trans-Farnesyl diphosphate (R02003, EC 2.5.1.10). Catalysed by farnesyl diphosphate synthase: Fpps; geranylgeranyl diphosphate synthase, type III: qm.
Step 3: trans,trans-Farnesyl diphosphate + Isopentenyl diphosphate <=> Geranylgeranyl diphosphate. trans,trans-Farnesyl diphosphate + Isopentenyl diphosphate <=> Diphosphate + Geranylgeranyl diphosphate (R02061, EC 2.5.1.29). Catalysed by geranylgeranyl diphosphate synthase, type III: qm.

## Inositol phosphate metabolism, Ins(1,3,4)P3 => phytate (module M00132, complete in this genome)
Step 1: 1D-myo-Inositol 1,3,4-trisphosphate <=> 1D-myo-Inositol 1,3,4,6-tetrakisphosphate. ATP + 1D-myo-Inositol 1,3,4-trisphosphate <=> ADP + 1D-myo-Inositol 1,3,4,6-tetrakisphosphate (R03429, EC 2.7.1.159). Catalysed by inositol-1,3,4-trisphosphate 5/6-kinase / inositol-tetrakisphosphate 1-kinase: 100647743.
Step 2: 1D-myo-Inositol 1,3,4,6-tetrakisphosphate <=> 1D-myo-Inositol 1,3,4,5,6-pentakisphosphate. ATP + 1D-myo-Inositol 1,3,4,6-tetrakisphosphate <=> ADP + 1D-myo-Inositol 1,3,4,5,6-pentakisphosphate (R03478, EC 2.7.1.140). Catalysed by inositol-polyphosphate multikinase: Ipk2 (100647372).
Step 3: 1D-myo-Inositol 1,3,4,5,6-pentakisphosphate <=> Phytic acid. Phytic acid + ADP <=> 1D-myo-Inositol 1,3,4,5,6-pentakisphosphate + ATP (R05202, EC 2.7.1.158). Catalysed by inositol-pentakisphosphate 2-kinase: Ipk1 (100648958).

## Glycosaminoglycan biosynthesis, heparan sulfate backbone (module M00059, complete in this genome)
Step 1: (Gal)2 (GlcA)1 (Xyl)1 (Ser)1 <=> (Gal)2 (GlcA)1 (GlcNAc)1 (Xyl)1 (Ser)1. UDP-N-acetyl-D-glucosamine + G00157 <=> UDP + G00162 (R05930, EC 2.4.1.223). Catalysed by alpha-1,4-N-acetylglucosaminyltransferase EXTL3: botv (105666123).
Step 2: (Gal)2 (GlcA)1 (GlcNAc)1 (Xyl)1 (Ser)1 <=> (Gal)2 (GlcA)2 (GlcNAc)1 (Xyl)1 (Ser)1. UDP-D-glucuronate + G00162 <=> UDP + G00163 (R05935, EC 2.4.1.225). Catalysed by glucuronyl/N-acetylglucosaminyl transferase EXT1: ttv (100650849); glucuronyl/N-acetylglucosaminyl transferase EXT2: sotv (100643223).
Step 3: (Gal)2 (GlcA)2 (GlcNAc)1 (Xyl)1 (Ser)1 <=> (Gal)2 (GlcA)2 (GlcNAc)2 (Xyl)1 (Ser)1. UDP-N-acetyl-D-glucosamine + G00163 <=> UDP + G00164 (R05936, EC 2.4.1.224). Catalysed by alpha-1,4-N-acetylglucosaminyltransferase EXTL3: botv.

## Proline biosynthesis, glutamate => proline (module M00015, complete in this genome)
Step 1: L-Glutamate <=> L-Glutamyl 5-phosphate. ATP + L-Glutamate <=> ADP + L-Glutamyl 5-phosphate (R00239, EC 2.7.2.11). Catalysed by delta-1-pyrroline-5-carboxylate synthetase: P5CS (100644951).
Step 2: L-Glutamyl 5-phosphate <=> L-Glutamate 5-semialdehyde. L-Glutamate 5-semialdehyde + Orthophosphate + NADP+ <=> L-Glutamyl 5-phosphate + NADPH + H+ (R03313, EC 1.2.1.41). Catalysed by delta-1-pyrroline-5-carboxylate synthetase: P5CS.
Step 3: L-Glutamate 5-semialdehyde <=> (S)-1-Pyrroline-5-carboxylate. L-Glutamate 5-semialdehyde <=> (S)-1-Pyrroline-5-carboxylate + H2O (R03314). Non-enzymatic.
Step 4: (S)-1-Pyrroline-5-carboxylate <=> L-Proline. Reaction R01251 (P5cr, P5cr-2), as in step 3 of module M00972.

## Acylglycerol degradation (module M00098, complete in this genome)
Step 1: Triacylglycerol <=> 1,2-Diacyl-sn-glycerol. Triacylglycerol + H2O <=> 1,2-Diacyl-sn-glycerol + Fatty acid (R02250, EC 3.1.1.3). Catalysed by pancreatic triacylglycerol lipase: 100647001, 100651346, 100651465; patatin-like phospholipase domain-containing protein 2: bmm (100651324).
Step 2: 1,2-Diacyl-sn-glycerol <=> 1-Acylglycerol. 1,2-Diacyl-sn-glycerol + H2O <=> 1-Acylglycerol + Fatty acid (R02687, EC 3.1.1.3). Catalysed by pancreatic triacylglycerol lipase: 100647001, 100651346, 100651465; patatin-like phospholipase domain-containing protein 2: bmm.
Step 3: 1-Acylglycerol <=> Glycerol. 1-Acylglycerol + H2O <=> Glycerol + Fatty acid (R01351, EC 3.1.1.23). Catalysed by abhydrolase domain-containing protein 16A: 100651007.

## UDP-Glc biosynthesis, Glc => UDP-Glc (module M00549, complete in this genome)
Step 1: alpha-D-Glucose <=> alpha-D-Glucose 6-phosphate. Reaction R01786 (Hex-A, 100646701), as in step 1 of module M00001.
Step 2: alpha-D-Glucose 6-phosphate <=> D-Glucose 1-phosphate. D-Glucose 1-phosphate <=> alpha-D-Glucose 6-phosphate (R00959, EC 5.4.2.2). Catalysed by phosphoglucomutase: Pgm1 (100650132); phosphoglucomutase / phosphopentomutase: Pgm2a (100648849).
Step 3: D-Glucose 1-phosphate <=> UDP-glucose. UTP + D-Glucose 1-phosphate <=> Diphosphate + UDP-glucose (R00289, EC 2.7.7.9). Catalysed by UTP--glucose-1-phosphate uridylyltransferase: UGP (100642664).

## Betaine biosynthesis, choline => betaine (module M00555, complete in this genome)
Step 1: Choline <=> Betaine aldehyde. Choline + Acceptor <=> Betaine aldehyde + Reduced acceptor (R01025, EC 1.1.99.1). Catalysed by choline dehydrogenase: 100644055.
Step 2: Betaine aldehyde <=> Betaine. Betaine aldehyde + NAD+ + H2O <=> Betaine + NADH + 2 H+ (R02565, EC 1.2.1.8). Catalysed by aldehyde dehydrogenase family 7 member A1: Aldh7A1 (100648169). Alternatively: Betaine aldehyde + NADP+ + H2O <=> Betaine + NADPH + 2 H+ (R02566, EC 1.2.1.8). Catalysed by aldehyde dehydrogenase family 7 member A1: Aldh7A1.

## Phosphatidylcholine (PC) biosynthesis, choline => PC (module M00090, complete in this genome)
Step 1: Choline <=> Choline phosphate. ATP + Choline <=> ADP + Choline phosphate (R01021, EC 2.7.1.32). Catalysed by choline/ethanolamine kinase: 100647817.
Step 2: Choline phosphate <=> CDP-choline. CTP + Choline phosphate <=> Diphosphate + CDP-choline (R01890, EC 2.7.7.15). Catalysed by choline-phosphate cytidylyltransferase: 100648187.
Step 3: CDP-choline <=> Phosphatidylcholine. CDP-choline + 1,2-Diacyl-sn-glycerol <=> CMP + Phosphatidylcholine (R01321, EC 2.7.8.2). Catalysed by choline/ethanolamine phosphotransferase: bbc (100648463).

## Phosphatidylethanolamine (PE) biosynthesis, ethanolamine => PE (module M00092, complete in this genome)
Step 1: Ethanolamine <=> Ethanolamine phosphate. ATP + Ethanolamine <=> ADP + Ethanolamine phosphate (R01468, EC 2.7.1.82). Catalysed by ethanolamine kinase: eas (100645856); choline/ethanolamine kinase: 100647817.
Step 2: Ethanolamine phosphate <=> CDP-ethanolamine. CTP + Ethanolamine phosphate <=> Diphosphate + CDP-ethanolamine (R02038, EC 2.7.7.14). Catalysed by ethanolamine-phosphate cytidylyltransferase: Pect (100644269).
Step 3: CDP-ethanolamine <=> Phosphatidylethanolamine. CDP-ethanolamine + 1,2-Diacyl-sn-glycerol <=> CMP + Phosphatidylethanolamine (R02057, EC 2.7.8.1). Catalysed by ethanolaminephosphotransferase: 100643553; choline/ethanolamine phosphotransferase: bbc.

## Glycogen biosynthesis, glucose-1P => glycogen/starch (module M00854, complete in this genome)
Step 1: D-Glucose 1-phosphate <=> UDP-glucose. Reaction R00289 (UGP), as in step 3 of module M00549.
Step 2: UDP-glucose <=> Amylose. UDP-glucose + Amylose <=> UDP + Amylose (R00292, EC 2.4.1.11). Catalysed by glycogen synthase: GlyS (100647195); glycogenin: Gyg (100651605).
Step 3: From the substrate of step 1: D-Glucose 1-phosphate <=> ADP-glucose. Reaction R00948. No gene is listed for this step.
Step 4: ADP-glucose <=> Amylose. Reaction R02421. No gene is listed for this step.
Step 5: Amylose <=> Starch (R02110, EC 2.4.1.18). Catalysed by 1,4-alpha-glucan branching enzyme: AGBE (100650166).

## Molting hormone biosynthesis, insects, 2,22,25-trideoxyecdysone => ecdysone => 20-hydroxyecdysone (module M01013, complete in this genome)
Step 1: 2,22,25-Trideoxyecdysone <=> 2,22-Dideoxyecdysone (R08133, EC 1.14.-.-). Catalysed by ecdysteroid 25-hydroxylase: phtm (100650054).
Step 2: 2,22-Dideoxyecdysone <=> 2-Deoxyecdysone. 2,22-Dideoxyecdysone + Oxygen + 2 Reduced adrenal ferredoxin + 2 H+ <=> 2-Deoxyecdysone + 2 Oxidized adrenal ferredoxin + H2O (R08134, EC 1.14.15.44). Catalysed by 3-dehydro-2,22-dideoxyecdysone 22-hydroxylase: dib (100649492).
Step 3: 2-Deoxyecdysone <=> Ecdysone (R08135, EC 1.14.-.-). Catalysed by ecdysteroid 2-hydroxylase: sad (100644009).
Step 4: Ecdysone <=> 20-Hydroxyecdysone. Ecdysone + Reduced acceptor + Oxygen <=> 20-Hydroxyecdysone + Acceptor + H2O (R02374, EC 1.14.99.22). Catalysed by ecdysone 20-monooxygenase: shd (100649449).

## GDP-Man biosynthesis, Man => GDP-Man (module M01015, complete in this genome)
Step 1: D-Mannose <=> D-Mannose 6-phosphate. ATP + D-Mannose <=> ADP + D-Mannose 6-phosphate (R01326, EC 2.7.1.1). Catalysed by hexokinase: Hex-A, 100646701.
Step 2: D-Mannose 6-phosphate <=> D-Mannose 1-phosphate (R01818, EC 5.4.2.8). Catalysed by phosphomannomutase: Pmm2 (100645883).
